One subsystem of bin_48 (msysbio/microbetag), a genome-scale metabolic model of an organism or community that the file does not name: 5 reactions and 14 genes.
The model file names no subsystems; reactions are grouped by the subsystem or pathway that their identifiers have in BiGG, VMH, KEGG or MetaCyc, so a group may be only a fragment of its pathway.

- ATP + Glycine + gamma-Glutamylcysteine -> ADP + Phosphate + GSH + H+ in the cytosol. gamma-L-Glutamyl-L-cysteine:glycine ligase (ADP-forming) (EC 6.3.2.3), encoded by bin_48.peg.831.
- H2O2 + 2 GSH -> Oxidized glutathione + 2 H2O in the cytosol. Glutathione:hydrogen-peroxide oxidoreductase (EC 1.11.1.9), encoded by bin_48.peg.1051.
- H2O + GSH <-> L-Glutamate + Cys-Gly in the cytosol. glutathione gamma-glutamylaminopeptidase (EC 2.3.2.2, 3.4.19.13), encoded by bin_48.peg.3315.
- L-Glutamate + L-Cysteine + ATP -> ADP + Phosphate + H+ + gamma-Glutamylcysteine in the cytosol. L-Glutamate:L-cysteine gamma-ligase (ADP-forming) (EC 6.3.2.2), encoded by bin_48.peg.1747.
- Cys-Gly + H2O <-> Glycine + L-Cysteine in the cytosol. L-cysteinylglycine dipeptidase (EC 3.4.11.1, 3.4.11.2, 3.4.11.23), encoded by bin_48.peg.860 or bin_48.peg.2033 or bin_48.peg.860 or bin_48.peg.2033 or bin_48.peg.3197 or bin_48.peg.3431 or bin_48.peg.1809 or bin_48.peg.660 or bin_48.peg.1241 or bin_48.peg.2444 or bin_48.peg.3471 or bin_48.peg.2973.

Genes: bin_48.peg.831, bin_48.peg.1747, bin_48.peg.860, bin_48.peg.2033, bin_48.peg.3197, bin_48.peg.3431, bin_48.peg.1809, bin_48.peg.660, bin_48.peg.1241, bin_48.peg.2444, bin_48.peg.3471, bin_48.peg.2973, bin_48.peg.1051, bin_48.peg.3315

Subsystem: Glutathione metabolism